Cyanoamino acid metabolism - Brucella abortus BER
KEGG pathway babs00460
Organism: Brucella abortus BER (Prokaryotes > Bacteria > Alphaproteobacteria > Brucella)
Projected from a reference pathway through KEGG orthologs, so not all of it need apply to this organism.
Class: Metabolism > Metabolism of other amino acids

[Reactions]
* L-Asparagine => L-Aspartate. L-Asparagine + H2O <=> L-Aspartate + Ammonia (R00485, EC 3.5.1.1). Catalysed by L-asparaginase: DK51_1658, DK51_1660.
* Glycine <=> L-Serine. 5,10-Methylenetetrahydrofolate + Glycine + H2O <=> Tetrahydrofolate + L-Serine (R00945, EC 2.1.2.1). Catalysed by glycine hydroxymethyltransferase: DK51_691.
